One subsystem of AGORA2 Acinetobacter lwoffii ERR2221242, a genome-scale metabolic model of Acinetobacter lwoffii ERR2221242, version 2.01: 9 reactions and 14 genes.

reaction | equation | compartment | EC | gene rule | PMID
Acetyl Coenzyme A C-Acetyltransferase | 2 Acetyl-CoA <-> Acetoacetyl-CoA + CoA | cytosol | 2.3.1.9 | (ERR2221242.contigs.RAST.CDS.2127 or ERR2221242.contigs.RAST.CDS.2133 or ERR2221242.contigs.RAST.CDS.383 or ERR2221242.contigs.RAST.CDS.1868 or ERR2221242.contigs.RAST.CDS.2481 or ERR2221242.contigs.RAST.CDS.2644) or (ERR2221242.contigs.RAST.CDS.383 or ERR2221242.contigs.RAST.CDS.1868 or ERR2221242.contigs.RAST.CDS.2481 or ERR2221242.contigs.RAST.CDS.2644 or ERR2221242.contigs.RAST.CDS.2585 or ERR2221242.contigs.RAST.CDS.2127 or ERR2221242.contigs.RAST.CDS.2133) | -
anthranilate synthase | chorismate + L-glutamine -> anthranilate + L-glutamate + H+ + Pyruvate | cytosol | 4.1.3.27 | ERR2221242.contigs.RAST.CDS.406 and ERR2221242.contigs.RAST.CDS.752 | -
anthranilate phosphoribosyltransferase | anthranilate + 5-Phospho-alpha-D-ribose 1-diphosphate -> Diphosphate + N-(5-Phospho-D-ribosyl)anthranilate | cytosol | 2.4.2.18 | ERR2221242.contigs.RAST.CDS.751 | -
phosphoribosylanthranilate isomerase | N-(5-Phospho-D-ribosyl)anthranilate <-> 1-(2-Carboxyphenylamino)-1-deoxy-D-ribulose 5-phosphate | cytosol | 5.3.1.24 | ERR2221242.contigs.RAST.CDS.534 | -
indole-3-glycerol-phosphate synthase | 1-(2-Carboxyphenylamino)-1-deoxy-D-ribulose 5-phosphate + H+ -> C-(3-Indolyl)-glycerol 3-phosphate + CO2 + H2O | cytosol | 4.1.1.48 | ERR2221242.contigs.RAST.CDS.750 | -
tryptophan synthase (indoleglycerol phosphate) | C-(3-Indolyl)-glycerol 3-phosphate + L-serine -> Glyceraldehyde 3-phosphate + H2O + L-tryptophan | cytosol | 4.2.1.20 | ERR2221242.contigs.RAST.CDS.1466 and ERR2221242.contigs.RAST.CDS.535 | -
(1S,2R)-1-C-(indol-3-yl)glycerol 3-phosphate | C-(3-Indolyl)-glycerol 3-phosphate <-> Glyceraldehyde 3-phosphate + Indole | cytosol | 4.2.1.20 | ERR2221242.contigs.RAST.CDS.535 and ERR2221242.contigs.RAST.CDS.1466 | -
tryptophan synthase (indole) | Indole + L-serine -> H2O + L-tryptophan | cytosol | 4.2.1.122, 4.2.1.20 | ERR2221242.contigs.RAST.CDS.535 and ERR2221242.contigs.RAST.CDS.1466 | -
anthranilate synthase 2 | chorismate + Ammonium -> anthranilate + H2O + H+ + Pyruvate | cytosol | 4.1.3.27 | ERR2221242.contigs.RAST.CDS.752 and ERR2221242.contigs.RAST.CDS.406 | -

Genes: ERR2221242.contigs.RAST.CDS.2127, ERR2221242.contigs.RAST.CDS.2133, ERR2221242.contigs.RAST.CDS.383, ERR2221242.contigs.RAST.CDS.1868, ERR2221242.contigs.RAST.CDS.2481, ERR2221242.contigs.RAST.CDS.2644, ERR2221242.contigs.RAST.CDS.2585, ERR2221242.contigs.RAST.CDS.751, ERR2221242.contigs.RAST.CDS.406, ERR2221242.contigs.RAST.CDS.752, ERR2221242.contigs.RAST.CDS.750, ERR2221242.contigs.RAST.CDS.534, ERR2221242.contigs.RAST.CDS.1466, ERR2221242.contigs.RAST.CDS.535

Subsystem: Tryptophan metabolism